recon2 (ImNotaGit/MTA): Dietary fiber binding
Organism: Homo sapiens
12 reactions.

- glycocholate + beta-glucans → beta glucan-glycocholate complex in the extracellular space. binding of betaglucans with glycocholate in the intestinal lumen, reducing serum cholsterol levels., no gene assigned. PMID 17251929, 18302966. oxidized beta glucan forms binds the bile acids more effectively. beta glucan binds bile acids and leads to enhanced excretion, there by the 7-alpha hydroxylase pathway is activated laeding to increased cholesterol catabolism for synthesis of more bile acids (regulates cholesterol metabolism). however the decreased serum cholesterol levels are brought about by many other cumulative effects (water unstirred action of dieatary fibres, glycemic role etc) (PMID: 18302966, Gunness P, Gidley MJ. (2010). Food & Function 1: 149-55).
- taurocholate + beta-glucans → beta glucan-taurocholic acid complex in the extracellular space. binding of betaglucans with taurocholate in the intestinal lumen, reducing serum cholsterol levels., no gene assigned. PMID 17251929, 18302966. oxidized beta glucan forms binds the bile acids more effectively. beta glucan binds bile acids and leads to enhanced excretion, there by the 7-alpha hydroxylase pathway is activated laeding to increased cholesterol catabolism for synthesis of more bile acids (regulates cholesterol metabolism). however the decreased serum cholesterol levels are brought about by many other cumulative effects (water unstirred action of dieatary fibres, glycemic role etc) (PMID: 18302966, Gunness P, Gidley MJ. (2010). Food & Function 1: 149-55).
- beta-glucans + Taurodeoxycholic acid → beta glucan-taurodeoxycholic acid complex in the extracellular space. binding of betaglucans with taurodeoxycholate in the intestinal lumen, reducing serum cholsterol levels., no gene assigned. PMID 17251929, 18302966. oxidized beta glucan forms binds the bile acids more effectively. beta glucan binds bile acids and leads to enhanced excretion, there by the 7-alpha hydroxylase pathway is activated laeding to increased cholesterol catabolism for synthesis of more bile acids (regulates cholesterol metabolism). however the decreased serum cholesterol levels are brought about by many other cumulative effects (water unstirred action of dieatary fibres, glycemic role etc) (PMID: 18302966, Gunness P, Gidley MJ. (2010). Food & Function 1: 149-55).
- gums + deoxycholic acid → guar gum-deoxyxholic acid complex in the extracellular space. binding of guar gums with deoxyxholic acid in the intestinal lumen, reducing serum cholsterol levels., no gene assigned. PMID 21611850, 7825524, 18302966. guar gum binds bile acids and leads to enhanced excretion, there by the 7-alpha hydroxylase pathway is activated laeding to increased cholesterol catabolism for synthesis of more bile acids (regulates cholesterol metabolism). however the decreased serum cholesterol levels are brought about by many other cumulative effects (water unstirred action of dieatary fibres, glycemic role etc) (PMID: 18302966, Gunness P, Gidley MJ. (2010). Food & Function 1: 149-55).
- glycocholate + gums → guar gum-glycocholate complex in the extracellular space. Binding of guar gums with glycocholate in the intestinal lumen, reducing serum cholsterol levels., no gene assigned. PMID 21611850, 7825524, 18302966. guar gum binds bile acids and leads to enhanced excretion, there by the 7-alpha hydroxylase pathway is activated laeding to increased cholesterol catabolism for synthesis of more bile acids (regulates cholesterol metabolism). however the decreased serum cholesterol levels are brought about by many other cumulative effects (water unstirred action of dieatary fibres, glycemic role etc) (PMID: 18302966, Gunness P, Gidley MJ. (2010). Food & Function 1: 149-55).
- taurocholate + gums → guar gum-taurocholic acid complex in the extracellular space. Binding of guar gums with taurocholate in the intestinal lumen, reducing serum cholsterol levels., no gene assigned. PMID 21611850, 7825524, 18302966. guar gum binds bile acids and leads to enhanced excretion, there by the 7-alpha hydroxylase pathway is activated laeding to increased cholesterol catabolism for synthesis of more bile acids (regulates cholesterol metabolism). however the decreased serum cholesterol levels are brought about by many other cumulative effects (water unstirred action of dieatary fibres, glycemic role etc) (PMID: 18302966, Gunness P, Gidley MJ. (2010). Food & Function 1: 149-55).
- proton + deoxycholic acid + pectins → pectin-deoxycholic acid complex in the extracellular space. binding of pectins with deoxycholic acid in the intestinal lumen, reducing serum cholsterol levels., no gene assigned. PMID 16925468, 12537466, 9808647, 18302966. pectin binds bile acids and leads to enhanced excretion, there by the 7-alpha hydroxylase pathway is activated laeding to increased cholesterol catabolism for synthesis of more bile acids (regulates cholesterol metabolism). however the decreased serum cholesterol levels are brought about by many other cumulative effects (water unstirred action of dieatary fibres, glycemic role etc) (PMID: 18302966, Gunness P, Gidley MJ. (2010). Food & Function 1: 149-55). pectin also binds more effeciently cholic acid.  one proton added to reactants for elemental balancing.
- proton + glycocholate + pectins → pectin-glycocholate complex in the extracellular space. binding of pectins with glycocholate in the intestinal lumen, reducing serum cholsterol levels., no gene assigned. PMID 16925468, 12537466, 9808647, 18302966. pectin binds bile acids and leads to enhanced excretion, there by the 7-alpha hydroxylase pathway is activated laeding to increased cholesterol catabolism for synthesis of more bile acids (regulates cholesterol metabolism). however the decreased serum cholesterol levels are brought about by many other cumulative effects (water unstirred action of dieatary fibres, glycemic role etc) (PMID: 18302966, Gunness P, Gidley MJ. (2010). Food & Function 1: 149-55). pectin also binds more effeciently cholic acid. one proton added to reactants for elemental balancing.
- proton + taurocholate + pectins → pectin-taurocholic acid complex in the extracellular space. Binding of pectins with taurocholate in the intestinal lumen, reducing serum cholsterol levels., no gene assigned. PMID 16925468, 12537466, 9808647, 18302966. pectin binds bile acids and leads to enhanced excretion, there by the 7-alpha hydroxylase pathway is activated laeding to increased cholesterol catabolism for synthesis of more bile acids (regulates cholesterol metabolism). however the decreased serum cholesterol levels are brought about by many other cumulative effects (water unstirred action of dieatary fibres, glycemic role etc) (PMID: 18302966, Gunness P, Gidley MJ. (2010). Food & Function 1: 149-55). pectin also binds more effeciently cholic acid. one proton added to reactants for elemental balancing.
- glycocholate + psyllium → psillium-glycocholic acid complex in the extracellular space. binding of psyllium with glycocholate in the intestinal lumen, reducing serum cholsterol levels., no gene assigned. PMID 18302966. psyllium consists of two parts- arabinoxylan, which is a hemi-cellulose and beta-sitosterol. Psyllium binds bile acids and leads to enhanced excretion, there by the 7-alpha hydroxylase pathway is activated laeding to increased cholesterol catabolism for synthesis of more bile acids (regulates cholesterol metabolism). however the decreased serum cholesterol levels are brought about by many other cumulative effects (water unstirred action of dieatary fibres, glycemic role etc) (PMID: 18302966, Gunness P, Gidley MJ. (2010). Food & Function 1: 149-55).
- taurocholate + psyllium → psyllium-taurocholic acid complex in the extracellular space. binding of psyllium with taurocholate in the intestinal lumen, reducing serum cholsterol levels., no gene assigned. PMID 18302966. psyllium consists of two parts- arabinoxylan, which is a hemi-cellulose and beta-sitosterol. Psyllium binds bile acids and leads to enhanced excretion, there by the 7-alpha hydroxylase pathway is activated laeding to increased cholesterol catabolism for synthesis of more bile acids (regulates cholesterol metabolism). however the decreased serum cholesterol levels are brought about by many other cumulative effects (water unstirred action of dieatary fibres, glycemic role etc) (PMID: 18302966, Gunness P, Gidley MJ. (2010). Food & Function 1: 149-55).
- Taurodeoxycholic acid + psyllium → psyllium-taurodeoxycholic acid complex in the extracellular space. binding of psyllium with taurodeoxycholate in the intestinal lumen, reducing serum cholsterol levels., no gene assigned. PMID 18302966. psyllium consists of two parts- arabinoxylan, which is a hemi-cellulose and beta-sitosterol. Psyllium binds bile acids and leads to enhanced excretion, there by the 7-alpha hydroxylase pathway is activated laeding to increased cholesterol catabolism for synthesis of more bile acids (regulates cholesterol metabolism). however the decreased serum cholesterol levels are brought about by many other cumulative effects (water unstirred action of dieatary fibres, glycemic role etc) (PMID: 18302966, Gunness P, Gidley MJ. (2010). Food & Function 1: 149-55). Deoxycholic acid is a secondary bile salt for